Terpenoid backbone biosynthesis - Dehalococcoides mccartyi CG5
KEGG pathway dmz00900
Organism: Dehalococcoides mccartyi CG5 (Prokaryotes > Bacteria > Chloroflexota > Dehalococcoides)
Derived from the reference map by orthology, which does not show that the pathway is active here.
Class: Metabolism > Metabolism of terpenoids and polyketides

Terpenoids, also known as isoprenoids, are a large class of natural products consisting of isoprene (C5) units. There are two biosynthetic pathways, the mevalonate pathway and the non-mevalonate pathway or the MEP/DOXP pathway, for the terpenoid building blocks: isopentenyl diphosphate (IPP) and dimethylallyl diphosphate (DMAPP). The action of prenyltransferases then generates higher-order building blocks: geranyl diphosphate (GPP), farsenyl diphosphate (FPP), and geranylgeranyl diphosphate (GGPP), which are the precursors of monoterpenoids (C10), sesquiterpenoids (C15), and diterpenoids (C20), respectively. Condensation of these building blocks gives rise to the precursors of sterols (C30) and carotenoids (C40). The MEP/DOXP pathway is absent in higher animals and fungi, but in green plants the MEP/DOXP and mevalonate pathways co-exist in separate cellular compartments. The MEP/DOXP pathway, operating in the plastids, is responsible for the formation of essential oil monoterpenes and linalyl acetate, some sesquiterpenes, diterpenes, and carotenoids and phytol. The mevalonate pathway, operating in the cytosol, gives rise to triterpenes, sterols, and most sesquiterpenes.

## C5 isoprenoid biosynthesis, non-mevalonate pathway (module M00096, partly present)
Step 1: D-Glyceraldehyde 3-phosphate + Pyruvate <=> 1-Deoxy-D-xylulose 5-phosphate. Pyruvate + D-Glyceraldehyde 3-phosphate <=> 1-Deoxy-D-xylulose 5-phosphate + CO2 (R05636, EC 2.2.1.7). Catalysed by 1-deoxy-D-xylulose-5-phosphate synthase: X794_02950.
Step 2: 1-Deoxy-D-xylulose 5-phosphate => 2-C-Methyl-D-erythritol 4-phosphate. 2-C-Methyl-D-erythritol 4-phosphate + NADP+ <=> 1-Deoxy-D-xylulose 5-phosphate + NADPH + H+ (R05688, EC 1.1.1.267). Catalysed by 1-deoxy-D-xylulose-5-phosphate reductoisomerase: X794_01285.
Step 3: 2-C-Methyl-D-erythritol 4-phosphate => 4-(Cytidine 5'-diphospho)-2-C-methyl-D-erythritol. 2-C-Methyl-D-erythritol 4-phosphate + CTP <=> 4-(Cytidine 5'-diphospho)-2-C-methyl-D-erythritol + Diphosphate (R05633, EC 2.7.7.60). Catalysed by 2-C-methyl-D-erythritol 4-phosphate cytidylyltransferase: X794_00290.
Step 4: 4-(Cytidine 5'-diphospho)-2-C-methyl-D-erythritol => 2-Phospho-4-(cytidine 5'-diphospho)-2-C-methyl-D-erythritol. 4-(Cytidine 5'-diphospho)-2-C-methyl-D-erythritol + ATP <=> 2-Phospho-4-(cytidine 5'-diphospho)-2-C-methyl-D-erythritol + ADP (R05634, EC 2.7.1.148). Catalysed by 4-diphosphocytidyl-2-C-methyl-D-erythritol kinase: X794_01455.
Step 5: 2-Phospho-4-(cytidine 5'-diphospho)-2-C-methyl-D-erythritol => 2-C-Methyl-D-erythritol 2,4-cyclodiphosphate. 2-Phospho-4-(cytidine 5'-diphospho)-2-C-methyl-D-erythritol <=> 2-C-Methyl-D-erythritol 2,4-cyclodiphosphate + CMP (R05637, EC 4.6.1.12). Catalysed by 2-C-methyl-D-erythritol 2,4-cyclodiphosphate synthase: X794_00295.
Step 6: 2-C-Methyl-D-erythritol 2,4-cyclodiphosphate => 1-Hydroxy-2-methyl-2-butenyl 4-diphosphate. 2-C-Methyl-D-erythritol 2,4-cyclodiphosphate + 2 Reduced ferredoxin <=> 1-Hydroxy-2-methyl-2-butenyl 4-diphosphate + H2O + 2 Oxidized ferredoxin (R08689, EC 1.17.7.1). Catalysed by (E)-4-hydroxy-3-methylbut-2-enyl-diphosphate synthase: X794_01275. Alternatively: 1-Hydroxy-2-methyl-2-butenyl 4-diphosphate + H2O + Oxidized flavodoxin <=> 2-C-Methyl-D-erythritol 2,4-cyclodiphosphate + Reduced flavodoxin (R10859, EC 1.17.7.3). Catalysed by (E)-4-hydroxy-3-methylbut-2-enyl-diphosphate synthase: X794_01275.
Step 7: 1-Hydroxy-2-methyl-2-butenyl 4-diphosphate => Isopentenyl diphosphate. 1-Hydroxy-2-methyl-2-butenyl 4-diphosphate + 2 Reduced ferredoxin + 2 H+ <=> Isopentenyl diphosphate + 2 Oxidized ferredoxin + H2O (R05884, EC 1.17.7.4). Catalysed by 4-hydroxy-3-methylbut-2-en-1-yl diphosphate reductase: X794_05705.
Step 8: Isopentenyl diphosphate <=> Dimethylallyl diphosphate. Reaction R01123. No gene is listed for this step.

## Further reactions
- 1-Hydroxy-2-methyl-2-butenyl 4-diphosphate => Dimethylallyl diphosphate. Dimethylallyl diphosphate + 2 Oxidized ferredoxin + H2O <=> 1-Hydroxy-2-methyl-2-butenyl 4-diphosphate + 2 Reduced ferredoxin + 2 H+ (R08210, EC 1.17.7.4). Catalysed by 4-hydroxy-3-methylbut-2-en-1-yl diphosphate reductase: X794_05705.
- trans,trans-Farnesyl diphosphate => di-trans,poly-cis-Undecaprenyl diphosphate. trans,trans-Farnesyl diphosphate + 8 Isopentenyl diphosphate <=> di-trans,poly-cis-Undecaprenyl diphosphate + 8 Diphosphate (R06447, EC 2.5.1.31). Catalysed by undecaprenyl diphosphate synthase: X794_01295.
- trans,trans-Farnesyl diphosphate => all-trans-Octaprenyl diphosphate. trans,trans-Farnesyl diphosphate + 5 Isopentenyl diphosphate <=> all-trans-Octaprenyl diphosphate + 5 Diphosphate (R09248, EC 2.5.1.90). Catalysed by octaprenyl-diphosphate synthase: X794_01370.
